Acarbose and validamycin biosynthesis - Stenotrophomonas maltophilia R551-3
KEGG pathway smt00525
Organism: Stenotrophomonas maltophilia R551-3 (Prokaryotes > Bacteria > other Gammaproteobacteria > Stenotrophomonas)
Genes are placed on KEGG's reference pathway by orthology. The organism may not use every step.
Class: Metabolism > Biosynthesis of other secondary metabolites

[Reactions]
* D-Glucose 1-phosphate => dTDP-glucose. dTTP + D-Glucose 1-phosphate <=> Diphosphate + dTDP-glucose (R02328, EC 2.7.7.24). Catalysed by glucose-1-phosphate thymidylyltransferase: Smal_0504.
* dTDP-glucose => dTDP-4-oxo-6-deoxy-D-glucose. dTDP-glucose <=> dTDP-4-oxo-6-deoxy-D-glucose + H2O (R06513, EC 4.2.1.46). Catalysed by dTDP-glucose 4,6-dehydratase: Smal_0503.
